40041.89 (emmamglass/Bacterial_Pathogens_GENRE_Database): Chlorocyclohexane and chlorobenzene degradation
Organism: Streptococcus equi subsp. zooepidemicus
5 reactions and 2 genes.
The model file names no subsystems; reactions are grouped by the subsystem or pathway that their identifiers have in BiGG, VMH, KEGG or MetaCyc, so a group may be only a fragment of its pathway.
The model names genes by KEGG entries, such as dia:Dtpsy_1592. These are probably homologs, not this organism's own genes.

1. 1,3,4,6-Tetrachloro-1,4-cyclohexadiene chlorohydrolase, EC 3.8.1.5
   1,3,4,6-Tetrachloro-1,4-cyclohexadiene + H2O <=> H+ + Cl- + 2,4,5-Trichloro-2,5-cyclohexadiene-1-ol  (cytosol)
   Genes: dia:Dtpsy_1592

2. LINB2-RXN, EC 3.8.1.5
   2,4,5-Trichloro-2,5-cyclohexadiene-1-ol + H2O <=> Cl- + 2,5-Dichloro-2,5-cyclohexadiene-1,4-diol + H+  (cytosol)
   Genes: dia:Dtpsy_1592

3. beta-hexachlorocyclohexane halidohydrolase, EC 3.8.1.5
   beta-BHC + H2O <=> beta-2,3,4,5,6-Pentachlorocyclohexanol + H+ + Cl-  (cytosol)
   Genes: dia:Dtpsy_1592

4. beta-2,3,4,5,6-Pentachlorocyclohexanol halidohydrolase, EC 3.8.1.5
   H2O + beta-2,3,4,5,6-Pentachlorocyclohexanol <=> beta-2,3,5,6-Tetrachloro-1,4-cyclohexanediol + H+ + Cl-  (cytosol)
   Genes: dia:Dtpsy_1592

5. rxn03706, EC 1.13.11.2
   4-Chlorocatechol + O2 => 5-Chloro-2-hydroxymuconic semialdehyde + H+  (cytosol)
   Genes: too:C7K38_03785

Genes: dia:Dtpsy_1592, too:C7K38_03785